Pathway: Tryptophan metabolism - Streptomyces sp. 71268
KEGG pathway strz00380
Organism: Streptomyces sp. 71268 (Prokaryotes > Bacteria > Actinomycetota > Streptomyces)
Projected from a reference pathway through KEGG orthologs, so not all of it need apply to this organism.
Only part of this genome's gene assignments is listed here.
Class: Metabolism > Amino acid metabolism

Reactions
- 5-Hydroxy-L-tryptophan => Serotonin. 5-Hydroxy-L-tryptophan <=> Serotonin + CO2 (R02701, EC 4.1.1.28). Catalysed by aromatic-L-amino-acid/L-tryptophan decarboxylase: OYE22_24770.
- L-Tryptophan => Tryptamine. L-Tryptophan <=> Tryptamine + CO2 (R00685, EC 4.1.1.105, 4.1.1.28). Catalysed by aromatic-L-amino-acid/L-tryptophan decarboxylase: OYE22_24770.
- Indole-3-acetaldehyde => Indole-3-acetate. Indole-3-acetaldehyde + NAD+ + H2O <=> Indole-3-acetate + NADH + H+ (R02678, EC 1.2.1.3). Catalysed by aldehyde dehydrogenase (NAD+): OYE22_00345, OYE22_05055, OYE22_18050, OYE22_20845.
- (Indol-3-yl)acetamide => Indole-3-acetate. (Indol-3-yl)acetamide + H2O <=> Indole-3-acetate + Ammonia (R03096, EC 3.5.1.4). Catalysed by amidase: OYE22_11975, OYE22_23310.
- 3-Indoleacetonitrile => Indole-3-acetate. 3-Indoleacetonitrile + 2 H2O <=> Indole-3-acetate + Ammonia (R03093, EC 3.5.5.1). Catalysed by nitrilase: OYE22_29975.
- 2-Oxoadipate => Glutaryl-CoA. 2-Oxoadipate + CoA + NAD+ <=> Glutaryl-CoA + CO2 + NADH + H+ (R01933, EC 1.2.1.-). Catalysed by dihydrolipoyl dehydrogenase: OYE22_06150, lpdA (OYE22_25920).
- Crotonoyl-CoA => (S)-3-Hydroxybutanoyl-CoA. (S)-3-Hydroxybutanoyl-CoA <=> Crotonoyl-CoA + H2O (R03026, EC 4.2.1.17). Catalysed by enoyl-CoA hydratase: OYE22_08490, OYE22_31195; 3-hydroxyacyl-CoA dehydrogenase / enoyl-CoA hydratase / 3-hydroxybutyryl-CoA epimerase: OYE22_29300.
- (S)-3-Hydroxybutanoyl-CoA => Acetoacetyl-CoA. (S)-3-Hydroxybutanoyl-CoA + NAD+ <=> Acetoacetyl-CoA + NADH + H+ (R01975, EC 1.1.1.35). Catalysed by 3-hydroxyacyl-CoA dehydrogenase / enoyl-CoA hydratase / 3-hydroxybutyryl-CoA epimerase: OYE22_29300.
- Acetoacetyl-CoA => Acetyl-CoA. 2 Acetyl-CoA <=> CoA + Acetoacetyl-CoA (R00238, EC 2.3.1.9). Catalysed by acetyl-CoA C-acetyltransferase: OYE22_08795, OYE22_21180, OYE22_25150, OYE22_29295.
- 5-Hydroxykynurenine => 5-Hydroxykynurenamine. 5-Hydroxykynurenamine + CO2 <=> 5-Hydroxykynurenine (R04909, EC 4.1.1.28). Catalysed by aromatic-L-amino-acid/L-tryptophan decarboxylase: OYE22_24770.
- 5-Hydroxyindoleacetaldehyde => 5-Hydroxyindoleacetate. 5-Hydroxyindoleacetaldehyde + NAD+ + H2O <=> 5-Hydroxyindoleacetate + H+ + NADH (R04903, EC 1.2.1.3). Catalysed by aldehyde dehydrogenase (NAD+): OYE22_00345, OYE22_05055, OYE22_18050, OYE22_20845.
